One subsystem of iMS837_ALA_glucose (SBGlab/GEM-Synechococcus-elongatus-PCC-7942-iMS837), a genome-scale metabolic model of Synechococcus elongatus PCC 7942 = FACHB-805: 3 reactions and 6 genes.
The model file names no subsystems; reactions are grouped by the subsystem or pathway that their identifiers have in BiGG, VMH, KEGG or MetaCyc, so a group may be only a fragment of its pathway.

1. Hydroxybenzoate nonaprenyltransferase
   4-Hydroxybenzoate + all-trans-Nonaprenyl diphosphate → Diphosphate + 3-Nonaprenyl-4-hydroxybenzoate  (cytosol)
   Genes: Synpcc7942_1964

2. Nonaprenyl-hydroxybenzoate decarboxylase
   H2O + S-Adenosyl-L-methionine + 3-Nonaprenyl-4-hydroxybenzoate + NAD+ → S-Adenosyl-L-homocysteine + CO2 + NADH + H+ + 2-Methyl-6-solanyl-1,4-benzoquinol  (cytosol)
   Genes: Synpcc7942_2588 and Synpcc7942_2055 and Synpcc7942_1910 and Synpcc7942_0135

3. S-adenosyl-L-methionine:2-methyl-6-solanyl-1,4-benzoquinol C3  methyltransferase
   2-Methyl-6-solanyl-1,4-benzoquinol + S-Adenosyl-L-methionine → S-Adenosyl-L-homocysteine + H+ + Plastoquinol-9  (cytosol)
   Genes: Synpcc7942_0596

Subsystem: Plastoquinol biosynthesis